Alanine, aspartate and glutamate metabolism in an organism or community that the file does not name
Subsystem of MEint11576_SEED_model (celawson87/reverseEcology), a genome-scale metabolic model of an organism or community that the file does not name. It holds 6 reactions and 6 genes.
The model file names no subsystems; reactions are grouped by the subsystem or pathway that their identifiers have in BiGG, VMH, KEGG or MetaCyc, so a group may be only a fragment of its pathway.

- H2O + NAD + L-Alanine <-> H+ + Pyruvate + NH3 + NADH in the cytosol_0. L-Alanine:NAD+ oxidoreductase (deaminating) (EC 1.4.1.1), encoded by kb|g.261658.CDS.1127.
- ATP + NH3 + L-Glutamate -> H+ + Phosphate + L-Glutamine + ADP in the cytosol_0. L-Glutamate:ammonia ligase (ADP-forming) (EC 6.3.1.2), encoded by kb|g.261658.CDS.823.
- D-fructose-6-phosphate + L-Glutamine <-> L-Glutamate + D-Glucosamine phosphate in the cytosol_0. L-Glutamine:D-fructose-6-phosphate aminotransferase (hexose (EC 2.6.1.16), encoded by kb|g.261658.CDS.381.
- L-Aspartate + 2-Oxoglutarate <-> Oxaloacetate + L-Glutamate in the cytosol_0. L-Aspartate:2-oxoglutarate aminotransferase (EC 2.6.1.1), encoded by kb|g.261658.CDS.869 or kb|g.261658.CDS.323.
- NADP + H2O + L-Glutamate <-> H+ + NH3 + 2-Oxoglutarate + NADPH in the cytosol_0. L-Glutamate:NADP+ oxidoreductase (deaminating) (EC 1.4.1.4), encoded by kb|g.261658.CDS.725.
- H2O + NAD + L-Glutamate <-> H+ + NH3 + NADH + 2-Oxoglutarate in the cytosol_0. L-Glutamate:NAD+ oxidoreductase (deaminating) (EC 1.4.1.4), encoded by kb|g.261658.CDS.725.